Vitamin B12 metabolism in Salmonella enterica subsp enterica serovar Paratyphi A str ATCC 9150
Subsystem of AGORA2 Salmonella enterica subsp enterica serovar Paratyphi A str ATCC 9150, a genome-scale metabolic model of Salmonella enterica subsp enterica serovar Paratyphi A str ATCC 9150, version 2.01. It holds 34 reactions and 30 genes.

1. Cobinamide adenyltransferase (CBIAT), EC 2.5.1.17
   ATP + Cobinamide + H+ <=> Adenosyl cobinamide + triphosphate(5-)  (cytosol)
   Genes: SEEPA511_RS13295

2. Adenosyl cobinamide kinase (ADOCBIK), EC 2.7.1.156
   Adenosyl cobinamide + ATP => Adenosyl cobinamide phosphate + ADP + H+  (cytosol)
   Genes: SEEPA511_RS14885 or (WP_000951819.1 or SEEPA511_RS18785)

3. Adenosyl cobinamide phosphate guanyltransferase (ACBIPGT), EC 2.7.1.156
   Adenosyl cobinamide phosphate + GTP + H+ => Adenosine-GDP-cobinamide + Diphosphate  (cytosol)
   Genes: 295319.3.2203_35.peg

4. Adenosylcobalamin 5-phosphate synthase (ADOCBLS), EC 3.1.3.73
   Adenosine-GDP-cobinamide + N1-(alpha-D-ribosyl)-5,6-dimethylbenzimidazole => Adenosylcobalamin + GMP + H+  (cytosol)
   Genes: 295319.3.2204_37.peg

5. Adenosyl cobinamide kinase (GTP) (ADOCBIK2), EC 2.7.1.156
   Adenosyl cobinamide + GTP => Adenosyl cobinamide phosphate + GDP + H+  (cytosol)
   Genes: SEEPA511_RS14885 or (SEEPA511_RS18785 or WP_000951819.1)

6. NADH cobIIalamin oxidoreductase (CBL2D), EC 1.16.1.4
   2 Cob(I)alamin + H+ + NAD+ <=> 2 Cob(II)alamin + NADH  (cytosol)
   Genes: SEEPA511_RS15060

7. precorrin-3B C17-methyltransferase (CPC3MT), EC 2.1.1.131
   S-Adenosyl-L-methionine + cobalt-precorrin 3 => S-Adenosyl-L-homocysteine + cobalt-precorrin 4  (cytosol)
   Genes: 295319.3.2193_9.peg or 295319.3.2194_9.peg

8. S adenosyl L methionine precorrin 1 C methyltransferase (P1CM)
   S-Adenosyl-L-methionine + Precorrin 1 <=> S-Adenosyl-L-homocysteine + dihydrosirohydrochlorin  (cytosol)
   Genes: SEEPA511_RS01800

9. S adenosyl L methionine uroporphyrinogen III C methyltransferase (UPP3MT3)
   S-Adenosyl-L-methionine + Uroporphyrinogen III <=> S-Adenosyl-L-homocysteine + H+ + Precorrin 1  (cytosol)
   Genes: SEEPA511_RS01800

10. precorrin-2 C20-methyltransferase (PC20M), EC 2.1.1.130
   S-Adenosyl-L-methionine + dihydrosirohydrochlorin => S-Adenosyl-L-homocysteine + H+ + Precorrin 3 A  (cytosol)
   Genes: 295319.3.2197.peg

11. sirohydrochlorin dehydrogenase (NAD) (SHCHD2), EC 1.3.1.76, 2.1.1.107
   dihydrosirohydrochlorin + NAD+ => H+ + NADH + sirohydrochlorin  (cytosol)
   Genes: 295319.3.2889_1_2.peg or 295319.3.2889_1_2.peg

12. sirohydrochlorin cobaltochelatase, irreversible (SHCHCC2), EC 4.99.1.3
   Co2+ + sirohydrochlorin => cobalt-precorrin 2 + H+  (cytosol)
   Genes: 295319.3.2196_3.peg

13. sirohydrochlorin ferrochelatase (SHCHF), EC 2.1.1.107, 1.3.1.76, 4.99.1.4
   Fe2+ + sirohydrochlorin => 3 H+ + Siroheme  (cytosol)
   Genes: SEEPA511_RS14920 or SEEPA511_RS01800

14. precorrin-4 C11-methyltransferase (CPC4MT), EC 2.1.1.133
   S-Adenosyl-L-methionine + cobalt-precorrin 4 => S-Adenosyl-L-homocysteine + cobalt-precorrin 5 + H+  (cytosol)

15. precorrin-5 C1-methyltransferase (CPC5MT), EC 2.1.1.-
   S-Adenosyl-L-methionine + cobalt-precorrin 5 + H2O => Acetaldehyde + S-Adenosyl-L-homocysteine + cobalt-precorrin 6 + H+  (cytosol)

16. precorrin-6A reductase (CPC6R), EC 1.3.1.54
   cobalt-precorrin 6 + H+ + NADPH => cobalt-dihydro-precorrin 6 + NADP+  (cytosol)
   Genes: 295319.3.2195_15.peg

17. precorrin-6Y C5,15-methyltransferase (decarboxylating) (CPC6MT), EC 2.1.1.132
   2 S-Adenosyl-L-methionine + cobalt-dihydro-precorrin 6 => 2 S-Adenosyl-L-homocysteine + CO2 + cobalt-precorrin 8 + H+  (cytosol)
   Genes: 295319.3.2130_21.peg

18. precorrin-8X methylmutase (CPC8MM), EC 5.4.1.2
   cobalt-precorrin 8 <=> Cobyrinate  (cytosol)
   Genes: 295319.3.2128_24.peg

19. Precorrin-5 C1-methyltransferase, step 2 (CPC5MT2)
   S-Adenosyl-L-methionine + Cobalt-precorrin-5b => S-Adenosyl-L-homocysteine + cobalt-precorrin 6  (cytosol)
   Genes: 295319.3.2129_13.peg

20. Oxygen Independent coproporphyrinogen-III oxidase (CPPPGO2), EC 1.3.99.22
   2 S-Adenosyl-L-methionine + Coproporphyrinogen III => 2 CO2 + 2 5-Deoxyadenosine + 2 L-methionine + Protoporphyrinogen IX  (cytosol)
   Genes: SEEPA511_RS22420

21. protoporphyrinogen oxidase (anaerobic) (PPPGO3), EC 1.3.3.4
   3 Fumarate + Protoporphyrinogen IX => Protoporphyrin + 3 Succinate  (cytosol)
   Genes: SEEPA511_RS22510

22. cob(II)yrinic acid a,c-diamide reductase (CYRDAR), EC 1.16.8.1
   2 Cob(II)yrinate a,c diamide + NADH => 2 Cob(I)yrinate a,c diamide + H+ + NAD+  (cytosol)

23. cob(I)yrinic acid a,c-diamide adenosyltransferase (CYRDAAT), EC 2.5.1.17
   ATP + Cob(I)yrinate a,c diamide + H+ => Adenosyl cobyrinate diamide + triphosphate(5-)  (cytosol)
   Genes: 295319.3.1781_31.peg or 295319.3.2055_29.peg or 295319.3.2113_31.peg

24. adenosylcobyric acid synthase (glutamine-hydrolysing) (ADCYRS), EC 6.3.5.10
   Adenosyl cobyrinate diamide + 4 ATP + 4 L-glutamine + 4 H2O => adenosyl-cobyric acid + 4 ADP + 4 L-glutamate + 4 H+ + 4 phosphate  (cytosol)
   Genes: 295319.3.2202.peg

25. adenosylcobinamide-phosphate synthase (ADCPS1), EC 6.3.1.10
   adenosyl-cobyric acid + 1-Aminopropan-2-ol + ATP => Adenosyl cobinamide + ADP + H+ + phosphate  (cytosol)
   Genes: 295319.3.2203_35.peg or 295319.3.922.peg

26. adenosylcobinamide-phosphate synthase (ADCPS2), EC 6.3.1.10
   adenosyl-cobyric acid + D-1-Aminopropan-2-ol O-phosphate + ATP => Adenosyl cobinamide phosphate + ADP + H+ + phosphate  (cytosol)
   Genes: 295319.3.2127_33.peg

27. L threonine kinase (LTHRK), EC 2.7.1.177
   ATP + L-threonine => ADP + H+ + L-Threonine O-3-phosphate  (cytosol)

28. threonine-phosphate decarboxylase (THRPD), EC 4.1.1.81
   H+ + L-Threonine O-3-phosphate => D-1-Aminopropan-2-ol O-phosphate + CO2  (cytosol)
   Genes: 295319.3.869.peg

29. precorrin-3B C17-methyltransferase (PC17M), EC 2.1.1.131
   S-Adenosyl-L-methionine + Precorrin 3B => S-Adenosyl-L-homocysteine + 3 H+ + Precorrin 4  (cytosol)
   Genes: 295319.3.2193_9.peg or 295319.3.2194_9.peg

30. precorrin-4 C11-methyltransferase (PC11M), EC 2.1.1.133
   S-Adenosyl-L-methionine + Precorrin 4 => S-Adenosyl-L-homocysteine + H+ + Precorrin 5  (cytosol)
   Genes: 295319.3.2192.peg

31. precorrin-6A reductase (PC6AR), EC 1.3.1.54
   H+ + NADPH + Precorrin 6A => NADP+ + Precorrin 6B  (cytosol)
   Genes: 295319.3.2195_15.peg

32. precorrin-6Y C5,15-methyltransferase (decarboxylating) (PC6YM), EC 2.1.1.132
   2 S-Adenosyl-L-methionine + Precorrin 6B => 2 S-Adenosyl-L-homocysteine + CO2 + 2 H+ + Precorrin 8  (cytosol)
   Genes: 295319.3.2191_17.peg

33. precorrin-8X methylmutase (PC8XM), EC 5.4.1.2
   H+ + Precorrin 8 => Hydrogenobyrinate  (cytosol)
   Genes: 295319.3.2128_24.peg

34. alpha-ribazole 5-phosphate phosphatase (RZ5PP), EC 3.1.3.-
   N1-(5-Phospho-alpha-D-ribosyl)-5,6-dimethylbenzimidazole + H2O => phosphate + N1-(alpha-D-ribosyl)-5,6-dimethylbenzimidazole  (cytosol)
   Genes: SEEPA511_RS08000

Genes: 295319.3.2203_35.peg, 295319.3.922.peg, 295319.3.2127_33.peg, 295319.3.2202.peg, SEEPA511_RS14885, WP_000951819.1, SEEPA511_RS18785, 295319.3.2204_37.peg, SEEPA511_RS13295, SEEPA511_RS15060, 295319.3.2193_9.peg, 295319.3.2194_9.peg, 295319.3.2129_13.peg, 295319.3.2130_21.peg, 295319.3.2195_15.peg, 295319.3.2128_24.peg, SEEPA511_RS22420, 295319.3.1781_31.peg, 295319.3.2055_29.peg, 295319.3.2113_31.peg, SEEPA511_RS01800, 295319.3.2192.peg, 295319.3.2197.peg, 295319.3.2191_17.peg, SEEPA511_RS22510, SEEPA511_RS08000, 295319.3.2196_3.peg, 295319.3.2889_1_2.peg, SEEPA511_RS14920, 295319.3.869.peg